Biosynthesis of cofactors - Verminephrobacter eiseniae
KEGG pathway vei01240
Organism: Verminephrobacter eiseniae (Prokaryotes > Bacteria > Betaproteobacteria > Verminephrobacter)
Derived from the reference map by orthology, which does not show that the pathway is active here.
Class: Pathway map

## Heme biosynthesis, plants and bacteria, glutamate => heme (module M00121, complete in this genome)
1. L-Glutamate => L-Glutamyl-tRNA(Glu). tRNA(Glu) + L-Glutamate + ATP <=> L-Glutamyl-tRNA(Glu) + Diphosphate + AMP (R05578, EC 6.1.1.17). Catalysed by glutamyl-tRNA synthetase: Veis_3370.
2. L-Glutamyl-tRNA(Glu) => (S)-4-Amino-5-oxopentanoate. L-Glutamyl-tRNA(Glu) + NADPH + H+ <=> (S)-4-Amino-5-oxopentanoate + tRNA(Glu) + NADP+ (R04109, EC 1.2.1.70). Catalysed by glutamyl-tRNA reductase: Veis_1553.
3. (S)-4-Amino-5-oxopentanoate => 5-Aminolevulinate. 5-Aminolevulinate <=> (S)-4-Amino-5-oxopentanoate (R02272, EC 5.4.3.8). Catalysed by glutamate-1-semialdehyde 2,1-aminomutase: Veis_3024, Veis_4123.
4. 5-Aminolevulinate => Porphobilinogen. 2 5-Aminolevulinate <=> Porphobilinogen + 2 H2O (R00036, EC 4.2.1.24). Catalysed by porphobilinogen synthase: Veis_0388.
5. Porphobilinogen => Hydroxymethylbilane. 4 Porphobilinogen + H2O <=> Hydroxymethylbilane + 4 Ammonia (R00084, EC 2.5.1.61). Catalysed by hydroxymethylbilane synthase: Veis_1040.
6. Hydroxymethylbilane => Uroporphyrinogen III. Hydroxymethylbilane <=> Uroporphyrinogen III + H2O (R03165, EC 4.2.1.75). Catalysed by uroporphyrinogen-III synthase: Veis_1039.
7. Uroporphyrinogen III => Coproporphyrinogen III. Uroporphyrinogen III <=> Coproporphyrinogen III + 4 CO2 (R03197, EC 4.1.1.37). Catalysed by uroporphyrinogen decarboxylase: Veis_0010.
8. Coproporphyrinogen III => Protoporphyrinogen IX. Coproporphyrinogen III + Oxygen <=> Protoporphyrinogen IX + 2 CO2 + 2 H2O (R03220, EC 1.3.3.3). Catalysed by coproporphyrinogen III oxidase: Veis_4240. Alternatively: Coproporphyrinogen III + 2 S-Adenosyl-L-methionine <=> Protoporphyrinogen IX + 2 CO2 + 2 L-Methionine + 2 5'-Deoxyadenosine (R06895, EC 1.3.98.3). Catalysed by oxygen-independent coproporphyrinogen III oxidase: Veis_1162.
9. Protoporphyrinogen IX => Protoporphyrin. Protoporphyrinogen IX + 3 Acceptor <=> Protoporphyrin + 3 Reduced acceptor (R12605, EC 1.3.99.-). Catalysed by protoporphyrinogen IX oxidase: Veis_0381.
10. Protoporphyrin => Heme. Protoporphyrin + Fe2+ <=> Heme + 2 H+ (R00310, EC 4.98.1.1). Catalysed by protoporphyrin/coproporphyrin ferrochelatase: Veis_1574.

## Riboflavin biosynthesis, plants and bacteria, GTP => riboflavin/FMN/FAD (module M00125, complete in this genome)
1. GTP => 2,5-Diamino-6-(5-phospho-D-ribosylamino)pyrimidin-4(3H)-one. GTP + 4 H2O <=> Formate + 2,5-Diamino-6-(5-phospho-D-ribosylamino)pyrimidin-4(3H)-one + 2 Orthophosphate (R00425, EC 3.5.4.25). Catalysed by 3,4-dihydroxy 2-butanone 4-phosphate synthase / GTP cyclohydrolase II: Veis_4791.
2. 2,5-Diamino-6-(5-phospho-D-ribosylamino)pyrimidin-4(3H)-one => 5-Amino-6-(5'-phosphoribosylamino)uracil. 2,5-Diamino-6-(5-phospho-D-ribosylamino)pyrimidin-4(3H)-one + H2O <=> 5-Amino-6-(5'-phosphoribosylamino)uracil + Ammonia (R03459, EC 3.5.4.26). Catalysed by diaminohydroxyphosphoribosylaminopyrimidine deaminase / 5-amino-6-(5-phosphoribosylamino)uracil reductase: Veis_2821.
3. 5-Amino-6-(5'-phosphoribosylamino)uracil => 5-Amino-6-(5'-phospho-D-ribitylamino)uracil. 5-Amino-6-(5'-phospho-D-ribitylamino)uracil + NADP+ <=> 5-Amino-6-(5'-phosphoribosylamino)uracil + NADPH + H+ (R03458, EC 1.1.1.193). Catalysed by diaminohydroxyphosphoribosylaminopyrimidine deaminase / 5-amino-6-(5-phosphoribosylamino)uracil reductase: Veis_2821.
4. 5-Amino-6-(5'-phospho-D-ribitylamino)uracil => 5-Amino-6-(1-D-ribitylamino)uracil. 5-Amino-6-(5'-phospho-D-ribitylamino)uracil + H2O <=> 5-Amino-6-(1-D-ribitylamino)uracil + Orthophosphate (R07280, EC 3.1.3.104). Catalysed by FMN hydrolase / 5-amino-6-(5-phospho-D-ribitylamino)uracil phosphatase: Veis_1575.
5. New starting compound: D-Ribulose 5-phosphate => L-3,4-Dihydroxybutan-2-one 4-phosphate. D-Ribulose 5-phosphate <=> L-3,4-Dihydroxybutan-2-one 4-phosphate + Formate (R07281, EC 4.1.99.12). Catalysed by 3,4-dihydroxy 2-butanone 4-phosphate synthase / GTP cyclohydrolase II: Veis_4791.
6. 5-Amino-6-(1-D-ribitylamino)uracil + L-3,4-Dihydroxybutan-2-one 4-phosphate => 6,7-Dimethyl-8-(D-ribityl)lumazine. 5-Amino-6-(1-D-ribitylamino)uracil + L-3,4-Dihydroxybutan-2-one 4-phosphate <=> 6,7-Dimethyl-8-(D-ribityl)lumazine + 2 H2O + Orthophosphate (R04457, EC 2.5.1.78). Catalysed by 6,7-dimethyl-8-ribityllumazine synthase: Veis_4792.
7. 6,7-Dimethyl-8-(D-ribityl)lumazine => Riboflavin. 2 6,7-Dimethyl-8-(D-ribityl)lumazine <=> Riboflavin + 5-Amino-6-(1-D-ribitylamino)uracil (R00066, EC 2.5.1.9). Catalysed by riboflavin synthase: Veis_4434.
8. Riboflavin => FMN. ATP + Riboflavin <=> ADP + FMN (R00549, EC 2.7.1.26). Catalysed by riboflavin kinase / FMN adenylyltransferase: Veis_2108.
9. FMN => FAD. ATP + FMN <=> Diphosphate + FAD (R00161, EC 2.7.7.2). Catalysed by riboflavin kinase / FMN adenylyltransferase: Veis_2108.

## Tetrahydrofolate biosynthesis, GTP => THF (module M00126, complete in this genome)
1. GTP => Formamidopyrimidine nucleoside triphosphate. GTP + H2O <=> Formamidopyrimidine nucleoside triphosphate (R00428, EC 3.5.4.16). Catalysed by GTP cyclohydrolase IA: Veis_1329.
2. Formamidopyrimidine nucleoside triphosphate => 2,5-Diaminopyrimidine nucleoside triphosphate. Formamidopyrimidine nucleoside triphosphate + H2O <=> 2,5-Diaminopyrimidine nucleoside triphosphate + Formate (R05046, EC 3.5.4.16). Catalysed by GTP cyclohydrolase IA: Veis_1329.
3. 2,5-Diaminopyrimidine nucleoside triphosphate <=> 2,5-Diamino-6-(5'-triphosphoryl-3',4'-trihydroxy-2'-oxopentyl)-amino-4-oxopyrimidine (R05048, EC 3.5.4.16). Catalysed by GTP cyclohydrolase IA: Veis_1329.
4. 2,5-Diamino-6-(5'-triphosphoryl-3',4'-trihydroxy-2'-oxopentyl)-amino-4-oxopyrimidine => 7,8-Dihydroneopterin 3'-triphosphate. 7,8-Dihydroneopterin 3'-triphosphate + H2O <=> 2,5-Diamino-6-(5'-triphosphoryl-3',4'-trihydroxy-2'-oxopentyl)-amino-4-oxopyrimidine (R04639, EC 3.5.4.16). Catalysed by GTP cyclohydrolase IA: Veis_1329.
5. 7,8-Dihydroneopterin 3'-triphosphate => Dihydroneopterin phosphate. Reaction R04638. No gene is listed for this step.
6. Dihydroneopterin phosphate => 7,8-Dihydroneopterin. Reaction R04621. No gene is listed for this step.
- Alternative to steps 5-6: 7,8-Dihydroneopterin 3'-triphosphate => 7,8-Dihydroneopterin. 7,8-Dihydroneopterin 3'-triphosphate + 3 H2O <=> 7,8-Dihydroneopterin + 3 Orthophosphate (R04620, EC 3.1.3.1). Catalysed by alkaline phosphatase D: Veis_0092, Veis_2978.
7. 7,8-Dihydroneopterin => 6-(Hydroxymethyl)-7,8-dihydropterin. 7,8-Dihydroneopterin <=> Glycolaldehyde + 6-(Hydroxymethyl)-7,8-dihydropterin (R03504, EC 4.1.2.25). Catalysed by 7,8-dihydroneopterin aldolase/epimerase/oxygenase: Veis_1464.
8. 6-(Hydroxymethyl)-7,8-dihydropterin => 6-Hydroxymethyl-7,8-dihydropterin diphosphate. ATP + 6-(Hydroxymethyl)-7,8-dihydropterin <=> AMP + 6-Hydroxymethyl-7,8-dihydropterin diphosphate (R03503, EC 2.7.6.3). Catalysed by 2-amino-4-hydroxy-6-hydroxymethyldihydropteridine diphosphokinase: Veis_1768.
9. From the product of step 7: 6-(Hydroxymethyl)-7,8-dihydropterin => Dihydropteroate. 6-(Hydroxymethyl)-7,8-dihydropterin + 4-Aminobenzoate <=> Dihydropteroate + H2O (R03066, EC 2.5.1.15). Catalysed by dihydropteroate synthase: Veis_0210.
10. From the product of step 8: 6-Hydroxymethyl-7,8-dihydropterin diphosphate => Dihydropteroate. 6-Hydroxymethyl-7,8-dihydropterin diphosphate + 4-Aminobenzoate <=> Diphosphate + Dihydropteroate (R03067, EC 2.5.1.15). Catalysed by dihydropteroate synthase: Veis_0210.
11. Dihydropteroate => Dihydrofolate. ATP + Dihydropteroate + L-Glutamate <=> ADP + Orthophosphate + Dihydrofolate (R02237, EC 6.3.2.12, 6.3.2.17). Catalysed by dihydrofolate synthase / folylpolyglutamate synthase: Veis_3374.
12. Dihydrofolate <=> Tetrahydrofolate. Tetrahydrofolate + NAD+ <=> Dihydrofolate + NADH + H+ (R00936, EC 1.5.1.3). Catalysed by dihydrofolate reductase: Veis_3173. Alternatively: Tetrahydrofolate + NADP+ <=> Dihydrofolate + NADPH + H+ (R00939, EC 1.5.1.3). Catalysed by dihydrofolate reductase: Veis_3173.

## Pyrimidine ribonucleotide biosynthesis, UMP => UDP/UTP,CDP/CTP (module M00052, complete in this genome)
1. UMP <=> UDP. ATP + UMP <=> ADP + UDP (R00158, EC 2.7.4.22). Catalysed by uridylate kinase: Veis_1440.
2. UDP <=> UTP. ATP + UDP <=> ADP + UTP (R00156, EC 2.7.4.6). Catalysed by nucleoside-diphosphate kinase: Veis_0084.
3. UTP => CTP. ATP + UTP + Ammonia <=> ADP + Orthophosphate + CTP (R00571, EC 6.3.4.2). Catalysed by CTP synthase: Veis_2653. Alternatively: ATP + UTP + L-Glutamine + H2O <=> ADP + Orthophosphate + CTP + L-Glutamate (R00573, EC 6.3.4.2). Catalysed by CTP synthase: Veis_2653.
4. CTP <=> CDP. ATP + CDP <=> ADP + CTP (R00570, EC 2.7.4.6). Catalysed by nucleoside-diphosphate kinase: Veis_0084.

## Coenzyme A biosynthesis, pantothenate => CoA (module M00120, complete in this genome)
1. Pantothenate => D-4'-Phosphopantothenate. ATP + Pantothenate <=> ADP + D-4'-Phosphopantothenate (R03018, EC 2.7.1.33). Catalysed by type III pantothenate kinase: Veis_2168.
2. D-4'-Phosphopantothenate => (R)-4'-Phosphopantothenoyl-L-cysteine. CTP + D-4'-Phosphopantothenate + L-Cysteine <=> CMP + Diphosphate + (R)-4'-Phosphopantothenoyl-L-cysteine (R04231, EC 6.3.2.5). Catalysed by phosphopantothenoylcysteine decarboxylase / phosphopantothenate---cysteine ligase: Veis_2654.
3. (R)-4'-Phosphopantothenoyl-L-cysteine => Pantetheine 4'-phosphate. (R)-4'-Phosphopantothenoyl-L-cysteine <=> Pantetheine 4'-phosphate + CO2 (R03269, EC 4.1.1.36). Catalysed by phosphopantothenoylcysteine decarboxylase / phosphopantothenate---cysteine ligase: Veis_2654.
4. Pantetheine 4'-phosphate => Dephospho-CoA. ATP + Pantetheine 4'-phosphate <=> Diphosphate + Dephospho-CoA (R03035, EC 2.7.7.3). Catalysed by pantetheine-phosphate adenylyltransferase: Veis_4765.
5. Dephospho-CoA => CoA. ATP + Dephospho-CoA <=> ADP + CoA (R00130, EC 2.7.1.24). Catalysed by dephospho-CoA kinase: Veis_3922.

## Molybdenum cofactor biosynthesis, GTP => molybdenum cofactor (module M00880, complete in this genome)
1. GTP => (8S)-3',8-Cyclo-7,8-dihydroguanosine 5'-triphosphate. GTP + S-Adenosyl-L-methionine + Reduced acceptor <=> (8S)-3',8-Cyclo-7,8-dihydroguanosine 5'-triphosphate + 5'-Deoxyadenosine + L-Methionine + Acceptor (R09394, EC 4.1.99.22). Catalysed by GTP 3',8-cyclase: Veis_0774.
2. (8S)-3',8-Cyclo-7,8-dihydroguanosine 5'-triphosphate => Precursor Z. (8S)-3',8-Cyclo-7,8-dihydroguanosine 5'-triphosphate + H2O <=> Precursor Z + Diphosphate (R11372, EC 4.6.1.17). Catalysed by cyclic pyranopterin monophosphate synthase: Veis_0390.
3. Precursor Z => Molybdopterin. Precursor Z + 2 Thiocarboxy-[sulfur-carrier protein] <=> Molybdopterin + 2 Sulfur-carrier protein (R09395, EC 2.8.1.12). Catalysed by molybdopterin synthase catalytic subunit: Veis_3627.
4. Molybdopterin => Adenylated molybdopterin. ATP + Molybdopterin <=> Diphosphate + Adenylated molybdopterin (R09726, EC 2.7.7.75). Catalysed by molybdopterin adenylyltransferase: Veis_4259.
5. Adenylated molybdopterin => Molybdoenzyme molybdenum cofactor. Adenylated molybdopterin + Molybdate <=> Molybdoenzyme molybdenum cofactor + AMP + H2O (R09735, EC 2.10.1.1). Catalysed by molybdopterin molybdotransferase: Veis_0776, Veis_2666.

## Adenine ribonucleotide biosynthesis, IMP => ADP,ATP (module M00049, complete in this genome)
1. IMP => N6-(1,2-Dicarboxyethyl)-AMP. GTP + IMP + L-Aspartate <=> GDP + Orthophosphate + N6-(1,2-Dicarboxyethyl)-AMP (R01135, EC 6.3.4.4). Catalysed by adenylosuccinate synthase: Veis_3162.
2. N6-(1,2-Dicarboxyethyl)-AMP => AMP. N6-(1,2-Dicarboxyethyl)-AMP <=> Fumarate + AMP (R01083, EC 4.3.2.2). Catalysed by adenylosuccinate lyase: Veis_1158.
3. AMP => ADP. ATP + AMP <=> 2 ADP (R00127, EC 2.7.4.3). Catalysed by adenylate kinase: Veis_4895.
4. ADP => ATP. ATP + NDP <=> ADP + Nucleoside triphosphate (R00331, EC 2.7.4.6). Catalysed by nucleoside-diphosphate kinase: Veis_0084.

## Lipoic acid biosynthesis, plants and bacteria, octanoyl-ACP => dihydrolipoyl-E2/H (module M00881, complete in this genome)
1. Octanoyl-[acp] => [Lipoyl-carrier protein E2]-N6-octanoyl-L-lysine. Octanoyl-[acp] + Lipoyl-carrier protein E2 <=> [Lipoyl-carrier protein E2]-N6-octanoyl-L-lysine + Acyl-carrier protein (R12427, EC 2.3.1.181). Catalysed by lipoyl(octanoyl) transferase: Veis_0471.
2. [Lipoyl-carrier protein E2]-N6-octanoyl-L-lysine => Enzyme N6-(dihydrolipoyl)lysine. [Lipoyl-carrier protein E2]-N6-octanoyl-L-lysine + [Fe-S] cluster scaffold protein carrying a [4Fe-4S]2+ cluster + 2 S-Adenosyl-L-methionine + 2 Reduced [2Fe-2S] ferredoxin + 8 H+ <=> Enzyme N6-(dihydrolipoyl)lysine + [Fe-S] cluster scaffold protein + 2 Hydrogen sulfide + 4 Fe2+ + 2 L-Methionine + 2 5'-Deoxyadenosine + 2 Oxidized [2Fe-2S] ferredoxin (R12423, EC 2.8.1.8). Catalysed by lipoyl synthase: Veis_0470.
3. From the substrate of step 1: Octanoyl-[acp] => [Glycine cleavage system H]-N6-octanoyl-L-lysine. Octanoyl-[acp] + Glycine cleavage system H <=> [Glycine cleavage system H]-N6-octanoyl-L-lysine + Acyl-carrier protein (R12428, EC 2.3.1.181). Catalysed by lipoyl(octanoyl) transferase: Veis_0471.
4. [Glycine cleavage system H]-N6-octanoyl-L-lysine => Dihydrolipoylprotein. [Glycine cleavage system H]-N6-octanoyl-L-lysine + [Fe-S] cluster scaffold protein carrying a [4Fe-4S]2+ cluster + 2 S-Adenosyl-L-methionine + 2 Reduced [2Fe-2S] ferredoxin + 8 H+ <=> Dihydrolipoylprotein + [Fe-S] cluster scaffold protein + 2 Hydrogen sulfide + 4 Fe2+ + 2 L-Methionine + 2 5'-Deoxyadenosine + 2 Oxidized [2Fe-2S] ferredoxin (R12424, EC 2.8.1.8). Catalysed by lipoyl synthase: Veis_0470.

## Glutathione biosynthesis, glutamate => glutathione (module M00118, complete in this genome)
1. L-Glutamate => gamma-L-Glutamyl-L-cysteine. ATP + L-Glutamate + L-Cysteine <=> ADP + Orthophosphate + gamma-L-Glutamyl-L-cysteine (R00894, EC 6.3.2.2). Catalysed by glutamate---cysteine ligase: Veis_0551, Veis_1252.
2. gamma-L-Glutamyl-L-cysteine => Glutathione. ATP + gamma-L-Glutamyl-L-cysteine + Glycine <=> ADP + Orthophosphate + Glutathione (R00497, EC 6.3.2.3). Catalysed by glutathione synthase: Veis_0926.

## Pimeloyl-ACP biosynthesis, BioC-BioH pathway, malonyl-ACP => pimeloyl-ACP (module M00572, partly present)
1. Malonyl-[acyl-carrier protein] => Malonyl-[acp] methyl ester. S-Adenosyl-L-methionine + Malonyl-[acyl-carrier protein] <=> S-Adenosyl-L-homocysteine + Malonyl-[acp] methyl ester (R09543, EC 2.1.1.197). Catalysed by malonyl-CoA O-methyltransferase: Veis_1187.
2. Malonyl-[acp] methyl ester => 3-Ketoglutaryl-[acp] methyl ester. Malonyl-[acp] methyl ester + Malonyl-[acyl-carrier protein] <=> 3-Ketoglutaryl-[acp] methyl ester + CO2 + Acyl-carrier protein (R10115, EC 2.3.1.179, 2.3.1.41). Catalysed by 3-oxoacyl-[acyl-carrier-protein] synthase I: Veis_2160; 3-oxoacyl-[acyl-carrier-protein] synthase II: Veis_3248.
3. 3-Ketoglutaryl-[acp] methyl ester => 3-Hydroxyglutaryl-[acp] methyl ester. 3-Ketoglutaryl-[acp] methyl ester + NADPH + H+ <=> 3-Hydroxyglutaryl-[acp] methyl ester + NADP+ (R10116, EC 1.1.1.100). Catalysed by 3-oxoacyl-[acyl-carrier protein] reductase: Veis_0666, Veis_0957, Veis_0996, Veis_1543, Veis_1551, Veis_1882, Veis_2183, Veis_2187, Veis_2673, Veis_2876, Veis_3005, Veis_3250, Veis_3556, Veis_4114.
4. 3-Hydroxyglutaryl-[acp] methyl ester => Enoylglutaryl-[acp] methyl ester. 3-Hydroxyglutaryl-[acp] methyl ester <=> Enoylglutaryl-[acp] methyl ester + H2O (R10117, EC 4.2.1.59). Catalysed by 3-hydroxyacyl-[acyl-carrier-protein] dehydratase: Veis_1449.
5. Enoylglutaryl-[acp] methyl ester => Glutaryl-[acp] methyl ester. Enoylglutaryl-[acp] methyl ester + NADPH + H+ <=> Glutaryl-[acp] methyl ester + NADP+ (R10118, EC 1.3.1.10). Catalysed by enoyl-[acyl-carrier protein] reductase I: Veis_3815.
6. Glutaryl-[acp] methyl ester => 3-Ketopimeloyl-[acp] methyl ester. Glutaryl-[acp] methyl ester + Malonyl-[acyl-carrier protein] <=> 3-Ketopimeloyl-[acp] methyl ester + CO2 + Acyl-carrier protein (R10119, EC 2.3.1.179, 2.3.1.41). Catalysed by 3-oxoacyl-[acyl-carrier-protein] synthase I: Veis_2160; 3-oxoacyl-[acyl-carrier-protein] synthase II: Veis_3248.
7. 3-Ketopimeloyl-[acp] methyl ester => 3-Hydroxypimeloyl-[acp] methyl ester. 3-Ketopimeloyl-[acp] methyl ester + NADPH + H+ <=> 3-Hydroxypimeloyl-[acp] methyl ester + NADP+ (R10120, EC 1.1.1.100). Catalysed by 3-oxoacyl-[acyl-carrier protein] reductase: Veis_0666, Veis_0957, Veis_0996, Veis_1543, Veis_1551, Veis_1882, Veis_2183, Veis_2187, Veis_2673, Veis_2876, Veis_3005, Veis_3250, Veis_3556, Veis_4114.
8. 3-Hydroxypimeloyl-[acp] methyl ester => Enoylpimeloyl-[acp] methyl ester. 3-Hydroxypimeloyl-[acp] methyl ester <=> Enoylpimeloyl-[acp] methyl ester + H2O (R10121, EC 4.2.1.59). Catalysed by 3-hydroxyacyl-[acyl-carrier-protein] dehydratase: Veis_1449.
9. Enoylpimeloyl-[acp] methyl ester => Pimeloyl-[acyl-carrier protein] methyl ester. Enoylpimeloyl-[acp] methyl ester + NADPH + H+ <=> Pimeloyl-[acyl-carrier protein] methyl ester + NADP+ (R10122, EC 1.3.1.10). Catalysed by enoyl-[acyl-carrier protein] reductase I: Veis_3815.
10. Pimeloyl-[acyl-carrier protein] methyl ester => Pimeloyl-[acyl-carrier protein]. Reaction R09725. No gene is listed for this step.

## De novo pyrimidine biosynthesis, glutamine (+ PRPP) => UMP (module M00051, partly present)
1. L-Glutamine => Carbamoyl phosphate. 2 ATP + L-Glutamine + HCO3- + H2O <=> 2 ADP + Orthophosphate + L-Glutamate + Carbamoyl phosphate (R00575, EC 6.3.5.5). Catalysed by carbamoyl-phosphate synthase large subunit: Veis_1147; carbamoyl-phosphate synthase small subunit: Veis_1148.
2. Carbamoyl phosphate => N-Carbamoyl-L-aspartate. Carbamoyl phosphate + L-Aspartate <=> Orthophosphate + N-Carbamoyl-L-aspartate (R01397, EC 2.1.3.2). Catalysed by aspartate carbamoyltransferase catalytic subunit: Veis_1514.
3. N-Carbamoyl-L-aspartate => (S)-Dihydroorotate. (S)-Dihydroorotate + H2O <=> N-Carbamoyl-L-aspartate (R01993, EC 3.5.2.3). Catalysed by dihydroorotase: Veis_1215, Veis_1513.
4. (S)-Dihydroorotate => Orotate. (S)-Dihydroorotate + Quinone <=> Orotate + Hydroquinone (R01868, EC 1.3.5.2). Catalysed by dihydroorotate dehydrogenase: Veis_1935.
5. Orotate + 5-Phospho-alpha-D-ribose 1-diphosphate => Orotidine 5'-phosphate. Orotidine 5'-phosphate + Diphosphate <=> Orotate + 5-Phospho-alpha-D-ribose 1-diphosphate (R01870, EC 2.4.2.10). Catalysed by orotate phosphoribosyltransferase: Veis_1618.
6. Orotidine 5'-phosphate => UMP. Orotidine 5'-phosphate <=> UMP + CO2 (R00965, EC 4.1.1.23). Catalysed by orotidine-5'-phosphate decarboxylase: Veis_1075.

## Thiamine biosynthesis, prokaryotes, AIR (+ DXP/glycine) => TMP/TPP (module M00895, partly present)
1. Sulfur-carrier protein => Adenylyl-[sulfur-carrier protein]. Reaction R07459. No gene is listed for this step.
2. Adenylyl-[sulfur-carrier protein] => Thiocarboxy-[sulfur-carrier protein]. Reaction R07461. No gene is listed for this step.
3. New starting compound: Glycine => Iminoglycine. Glycine + Oxygen <=> Iminoglycine + Hydrogen peroxide (R07463, EC 1.4.3.19). Catalysed by glycine oxidase: Veis_4314.
4. 1-Deoxy-D-xylulose 5-phosphate + Iminoglycine + Thiocarboxy-[sulfur-carrier protein] => 2-[(2R,5Z)-2-Carboxy-4-methylthiazol-5(2H)-ylidene]ethyl phosphate. 1-Deoxy-D-xylulose 5-phosphate + Iminoglycine + Thiocarboxy-[sulfur-carrier protein] <=> 2-[(2R,5Z)-2-Carboxy-4-methylthiazol-5(2H)-ylidene]ethyl phosphate + Sulfur-carrier protein + 2 H2O (R10247, EC 2.8.1.10). Catalysed by thiazole synthase: Veis_4312.
5. 2-[(2R,5Z)-2-Carboxy-4-methylthiazol-5(2H)-ylidene]ethyl phosphate => 2-(2-Carboxy-4-methylthiazol-5-yl)ethyl phosphate. Reaction R09977. No gene is listed for this step.
6. New starting compound: Aminoimidazole ribotide => 4-Amino-2-methyl-5-(phosphooxymethyl)pyrimidine. Aminoimidazole ribotide + S-Adenosyl-L-methionine <=> 4-Amino-2-methyl-5-(phosphooxymethyl)pyrimidine + 5'-Deoxyadenosine + L-Methionine + Formate + CO (R03472, EC 4.1.99.17). Catalysed by phosphomethylpyrimidine synthase: Veis_1523.
7. 4-Amino-2-methyl-5-(phosphooxymethyl)pyrimidine => 4-Amino-5-hydroxymethyl-2-methylpyrimidine diphosphate. ATP + 4-Amino-2-methyl-5-(phosphooxymethyl)pyrimidine <=> ADP + 4-Amino-5-hydroxymethyl-2-methylpyrimidine diphosphate (R04509, EC 2.7.4.7). Catalysed by hydroxymethylpyrimidine/phosphomethylpyrimidine kinase: Veis_3023, Veis_4315.
8. 4-Amino-5-hydroxymethyl-2-methylpyrimidine diphosphate + 2-(2-Carboxy-4-methylthiazol-5-yl)ethyl phosphate => Thiamin monophosphate. 4-Amino-5-hydroxymethyl-2-methylpyrimidine diphosphate + 2-(2-Carboxy-4-methylthiazol-5-yl)ethyl phosphate <=> Thiamin monophosphate + Diphosphate + CO2 (R10712, EC 2.5.1.3). Catalysed by thiamine-phosphate pyrophosphorylase: Veis_4311.
9. Thiamin monophosphate => Thiamin diphosphate. ATP + Thiamin monophosphate <=> ADP + Thiamin diphosphate (R00617, EC 2.7.4.16). Catalysed by thiamine-monophosphate kinase: Veis_0583.

## Ubiquinone biosynthesis, prokaryotes, chorismate (+ polyprenyl-PP) => ubiquinol (module M00117, partly present)
1. Chorismate <=> 4-Hydroxybenzoate. Reaction R01302. No gene is listed for this step.
2. 4-Hydroxybenzoate + all-trans-Polyprenyl diphosphate => 4-Hydroxy-3-polyprenylbenzoate. all-trans-Polyprenyl diphosphate + 4-Hydroxybenzoate <=> 4-Hydroxy-3-polyprenylbenzoate + Diphosphate (R05000, EC 2.5.1.39). Catalysed by 4-hydroxybenzoate polyprenyltransferase: Veis_2330.
3. 4-Hydroxy-3-polyprenylbenzoate => 2-Polyprenylphenol. Reaction R04985. No gene is listed for this step.
4. 2-Polyprenylphenol => 2-Polyprenyl-6-hydroxyphenol. Reaction R08768. No gene is listed for this step.
5. 2-Polyprenyl-6-hydroxyphenol => 2-Polyprenyl-6-methoxyphenol. 2-Polyprenyl-6-hydroxyphenol + S-Adenosyl-L-methionine <=> 2-Polyprenyl-6-methoxyphenol + S-Adenosyl-L-homocysteine (R08769, EC 2.1.1.222). Catalysed by 2-polyprenyl-6-hydroxyphenyl methylase / 3-demethylubiquinone-9 3-methyltransferase: Veis_3117.
6. 2-Polyprenyl-6-methoxyphenol => 2-Methoxy-6-all-trans-polyprenyl-1,4-benzoquinol. Reaction R12658. No gene is listed for this step.
7. 2-Methoxy-6-all-trans-polyprenyl-1,4-benzoquinol => 5-Methoxy-2-methyl-3-(all-trans-polyprenyl)benzene-1,4-diol. S-Adenosyl-L-methionine + 2-Methoxy-6-all-trans-polyprenyl-1,4-benzoquinol <=> S-Adenosyl-L-homocysteine + 5-Methoxy-2-methyl-3-(all-trans-polyprenyl)benzene-1,4-diol (R09737, EC 2.1.1.201). Catalysed by demethylmenaquinone methyltransferase / 2-methoxy-6-polyprenyl-1,4-benzoquinol methylase: Veis_1318.
8. 5-Methoxy-2-methyl-3-(all-trans-polyprenyl)benzene-1,4-diol => 3-Demethylubiquinol. 5-Methoxy-2-methyl-3-(all-trans-polyprenyl)benzene-1,4-diol + Reduced acceptor + Oxygen <=> 3-Demethylubiquinol + Acceptor + H2O (R12067, EC 1.14.99.60). Catalysed by 3-demethoxyubiquinol 3-hydroxylase: Veis_1305.
9. 3-Demethylubiquinol => Ubiquinol. S-Adenosyl-L-methionine + 3-Demethylubiquinol <=> S-Adenosyl-L-homocysteine + Ubiquinol (R12657, EC 2.1.1.64). Catalysed by 2-polyprenyl-6-hydroxyphenyl methylase / 3-demethylubiquinone-9 3-methyltransferase: Veis_3117.

## Pyridoxal phosphate biosynthesis, erythrose-4P => pyridoxal-P (module M00124, partly present)
1. D-Erythrose 4-phosphate <=> 4-Phospho-D-erythronate. Reaction R01825. No gene is listed for this step.
2. 4-Phospho-D-erythronate <=> 2-Oxo-3-hydroxy-4-phosphobutanoate. Reaction R04210. No gene is listed for this step.
3. 2-Oxo-3-hydroxy-4-phosphobutanoate <=> O-Phospho-4-hydroxy-L-threonine. O-Phospho-4-hydroxy-L-threonine + 2-Oxoglutarate <=> 2-Oxo-3-hydroxy-4-phosphobutanoate + L-Glutamate (R05085, EC 2.6.1.52). Catalysed by phosphoserine aminotransferase: Veis_3120.
4. O-Phospho-4-hydroxy-L-threonine => 2-Amino-3-oxo-4-phosphonooxybutyrate. O-Phospho-4-hydroxy-L-threonine + NAD+ <=> 2-Amino-3-oxo-4-phosphonooxybutyrate + NADH + H+ (R05681, EC 1.1.1.262). Catalysed by 4-hydroxythreonine-4-phosphate dehydrogenase: Veis_2710, Veis_3936.
5. 2-Amino-3-oxo-4-phosphonooxybutyrate => 3-Amino-2-oxopropyl phosphate. 2-Amino-3-oxo-4-phosphonooxybutyrate <=> 3-Amino-2-oxopropyl phosphate + CO2 (R07406, EC 1.1.1.262). Catalysed by 4-hydroxythreonine-4-phosphate dehydrogenase: Veis_2710, Veis_3936.
6. 3-Amino-2-oxopropyl phosphate => Pyridoxine phosphate. 3-Amino-2-oxopropyl phosphate + 1-Deoxy-D-xylulose 5-phosphate <=> Pyridoxine phosphate + Orthophosphate + 2 H2O (R05838, EC 2.6.99.2). Catalysed by pyridoxine 5-phosphate synthase: Veis_2344.
7. Pyridoxine phosphate => Pyridoxal phosphate. Pyridoxine phosphate + Oxygen <=> Hydrogen peroxide + Pyridoxal phosphate (R00278, EC 1.4.3.5). Catalysed by pyridoxamine 5'-phosphate oxidase: Veis_2564.

## Pantothenate biosynthesis, valine/L-aspartate => pantothenate (module M00119, partly present)
1. L-Valine <=> 3-Methyl-2-oxobutanoic acid. L-Valine + 2-Oxoglutarate <=> 3-Methyl-2-oxobutanoic acid + L-Glutamate (R01214, EC 2.6.1.42). Catalysed by branched-chain amino acid aminotransferase: Veis_2475.
2. 3-Methyl-2-oxobutanoic acid => 2-Dehydropantoate. 5,10-Methylenetetrahydrofolate + 3-Methyl-2-oxobutanoic acid + H2O <=> Tetrahydrofolate + 2-Dehydropantoate (R01226, EC 2.1.2.11). Catalysed by 3-methyl-2-oxobutanoate hydroxymethyltransferase: Veis_0028.
3. 2-Dehydropantoate => (R)-Pantoate. (R)-Pantoate + NADP+ <=> 2-Dehydropantoate + NADPH + H+ (R02472, EC 1.1.1.169). Catalysed by 2-dehydropantoate 2-reductase: Veis_3557, Veis_4655.
4. New starting compound: L-Aspartate => beta-Alanine. Reaction R00489. No gene is listed for this step.
5. (R)-Pantoate + beta-Alanine => Pantothenate. ATP + (R)-Pantoate + beta-Alanine <=> AMP + Diphosphate + Pantothenate (R02473, EC 6.3.2.1). Catalysed by pantoate--beta-alanine ligase: Veis_0029.

## C1-unit interconversion, prokaryotes (module M00140, partly present)
1. Tetrahydrofolate => 5,10-Methylenetetrahydrofolate. 5,10-Methylenetetrahydrofolate + Glycine + H2O <=> Tetrahydrofolate + L-Serine (R00945, EC 2.1.2.1). Catalysed by glycine hydroxymethyltransferase: Veis_4246.
2. 5,10-Methylenetetrahydrofolate <=> 5,10-Methenyltetrahydrofolate. 5,10-Methylenetetrahydrofolate + NADP+ <=> 5,10-Methenyltetrahydrofolate + NADPH (R01220, EC 1.5.1.5). Catalysed by methylenetetrahydrofolate dehydrogenase (NADP+) / methenyltetrahydrofolate cyclohydrolase: Veis_1922.
3. 5,10-Methenyltetrahydrofolate <=> 10-Formyltetrahydrofolate. 5,10-Methenyltetrahydrofolate + H2O <=> 10-Formyltetrahydrofolate + H+ (R01655, EC 3.5.4.9). Catalysed by methylenetetrahydrofolate dehydrogenase (NADP+) / methenyltetrahydrofolate cyclohydrolase: Veis_1922.
4. 10-Formyltetrahydrofolate => Tetrahydrofolate. Reaction R00943. No gene is listed for this step.

## NAD biosynthesis, aspartate => quinolinate => NAD (module M00115, partly present)
1. L-Aspartate => Iminoaspartate. L-Aspartate + Oxygen <=> Iminoaspartate + Hydrogen peroxide (R00481, EC 1.4.3.16). Catalysed by L-aspartate oxidase: Veis_1080.
2. Iminoaspartate => Quinolinate. Quinolinate + 2 H2O + Orthophosphate <=> Iminoaspartate + Glycerone phosphate (R04292, EC 2.5.1.72). Catalysed by quinolinate synthase: Veis_0026.
3. Quinolinate => Nicotinate D-ribonucleotide. Reaction R03348. No gene is listed for this step.
4. Nicotinate D-ribonucleotide => Deamino-NAD+. Reaction R03005. No gene is listed for this step.
5. Deamino-NAD+ => NAD+. ATP + Deamino-NAD+ + L-Glutamine + H2O <=> AMP + Diphosphate + NAD+ + L-Glutamate (R00257, EC 6.3.5.1). Catalysed by NAD+ synthase (glutamine-hydrolysing): Veis_1737.

## Further reactions
- Uroporphyrinogen III => Precorrin 2. 2 S-Adenosyl-L-methionine + Uroporphyrinogen III <=> 2 S-Adenosyl-L-homocysteine + Precorrin 2 (R03194, EC 2.1.1.107). Catalysed by uroporphyrin-III C-methyltransferase: Veis_2292; uroporphyrin-III C-methyltransferase: Veis_1038.
- Sirohydrochlorin => Cobalt-sirohydrochlorin. Sirohydrochlorin + Cobalt ion <=> Cobalt-sirohydrochlorin + 2 H+ (R05807, EC 4.99.1.3). Catalysed by sirohydrochlorin cobaltochelatase: Veis_4925.
- 2-Succinylbenzoyl-CoA => 1,4-Dihydroxy-2-naphthoyl-CoA. 2-Succinylbenzoyl-CoA <=> 1,4-Dihydroxy-2-naphthoyl-CoA + H2O (R07263, EC 4.1.3.36). Catalysed by naphthoate synthase: Veis_0222.
- 1,4-Dihydroxy-2-naphthoyl-CoA => 1,4-Dihydroxy-2-naphthoate. 1,4-Dihydroxy-2-naphthoyl-CoA + H2O <=> 1,4-Dihydroxy-2-naphthoate + CoA (R07262, EC 3.1.2.28). Catalysed by 1,4-dihydroxy-2-naphthoyl-CoA hydrolase: Veis_0548.
- Demethylmenaquinol => Menaquinol. Demethylmenaquinol + S-Adenosyl-L-methionine <=> Menaquinol + S-Adenosyl-L-homocysteine (R09736, EC 2.1.1.163). Catalysed by demethylmenaquinone methyltransferase / 2-methoxy-6-polyprenyl-1,4-benzoquinol methylase: Veis_1318.
- Cob(II)yrinate a,c diamide => Adenosyl cobyrinate a,c diamide. 2 ATP + 2 Cob(II)yrinate a,c diamide + [Reduced NADPH---hemoprotein reductase] <=> 2 Triphosphate + 2 Adenosyl cobyrinate a,c diamide + [Oxidized NADPH---hemoprotein reductase] (R12184, EC 2.5.1.17). Catalysed by cob(I)alamin adenosyltransferase: Veis_4777.
- Adenosyl cobyrinate a,c diamide => Adenosyl cobyrinate hexaamide. Adenosyl cobyrinate a,c diamide + 4 L-Glutamine + 4 ATP + 4 H2O <=> Adenosyl cobyrinate hexaamide + 4 L-Glutamate + 4 Orthophosphate + 4 ADP (R05225, EC 6.3.5.10). Catalysed by adenosylcobyric acid synthase: Veis_4778.
- Adenosyl cobyrinate hexaamide => Adenosyl cobinamide. ATP + Adenosyl cobyrinate hexaamide + (R)-1-Aminopropan-2-ol <=> ADP + Orthophosphate + Adenosyl cobinamide (R07302, EC 6.3.1.10). Catalysed by adenosylcobinamide-phosphate synthase: Veis_0320.
- Adenosyl cobyrinate hexaamide => Adenosyl cobinamide phosphate. Adenosyl cobyrinate hexaamide + D-1-Aminopropan-2-ol O-phosphate + ATP <=> Adenosyl cobinamide phosphate + ADP + Orthophosphate (R06529, EC 6.3.1.10). Catalysed by adenosylcobinamide-phosphate synthase: Veis_0320.
- Coproporphyrin III => Fe-coproporphyrin III. Fe-coproporphyrin III + 2 H+ <=> Coproporphyrin III + Fe2+ (R11329, EC 4.99.1.9). Catalysed by protoporphyrin/coproporphyrin ferrochelatase: Veis_1574.
- D-Glucose 1-phosphate => UDP-glucose. UTP + D-Glucose 1-phosphate <=> Diphosphate + UDP-glucose (R00289, EC 2.7.7.9). Catalysed by UTP--glucose-1-phosphate uridylyltransferase: Veis_1034.
- L-Gulonate => L-Gulono-1,4-lactone. L-Gulono-1,4-lactone + H2O <=> L-Gulonate (R02933, EC 3.1.1.17). Catalysed by gluconolactonase: Veis_1531, Veis_3148.
- 8-Amino-7-oxononanoate => 7,8-Diaminononanoate. S-Adenosyl-L-methionine + 8-Amino-7-oxononanoate <=> S-Adenosyl-4-methylthio-2-oxobutanoate + 7,8-Diaminononanoate (R03231, EC 2.6.1.62). Catalysed by adenosylmethionine---8-amino-7-oxononanoate aminotransferase: Veis_1234.
- 3-Aminopropanal => beta-Alanine. 3-Aminopropanal + NAD+ + H2O <=> beta-Alanine + NADH + H+ (R00904, EC 1.2.1.3). Catalysed by aldehyde dehydrogenase (NAD+): Veis_2689, Veis_3004, Veis_3509, Veis_4500.
- Chorismate => 4-Amino-4-deoxychorismate. Chorismate + L-Glutamine <=> 4-Amino-4-deoxychorismate + L-Glutamate (R01716, EC 2.6.1.85). Catalysed by para-aminobenzoate synthetase / 4-amino-4-deoxychorismate lyase: Veis_2835.
- 4-Amino-4-deoxychorismate => 4-Aminobenzoate. 4-Amino-4-deoxychorismate <=> 4-Aminobenzoate + Pyruvate (R05553, EC 4.1.3.38). Catalysed by para-aminobenzoate synthetase / 4-amino-4-deoxychorismate lyase: Veis_2835.
- Phylloquinone => Phylloquinol. Phylloquinone + NADH + H+ <=> Phylloquinol + NAD+ (R03816, EC 1.6.5.2). Catalysed by NAD(P)H dehydrogenase (quinone): Veis_4981.
- Heme => Heme O. Heme + H2O + trans,trans-Farnesyl diphosphate <=> Heme O + Diphosphate (R07411, EC 2.5.1.141). Catalysed by heme o synthase: Veis_1388.
- Heme O => Heme A. Heme O + H2O + 2 Acceptor <=> Heme A + 2 Reduced acceptor (R07412, EC 1.17.99.9). Catalysed by heme a synthase: Veis_1387.
- GTP => 7,8-Dihydroneopterin 3'-triphosphate. GTP + H2O <=> 7,8-Dihydroneopterin 3'-triphosphate + Formate (R00424, EC 3.5.4.16). Catalysed by GTP cyclohydrolase IA: Veis_1329.
- 7,8-Dihydroneopterin 3'-triphosphate => 6-Pyruvoyltetrahydropterin. 7,8-Dihydroneopterin 3'-triphosphate <=> 6-Pyruvoyltetrahydropterin + Triphosphate (R04286, EC 4.2.3.12). Catalysed by 6-pyruvoyltetrahydropterin/6-carboxytetrahydropterin synthase: Veis_1235.
- 4-Methyl-5-(2-phosphooxyethyl)thiazole + 4-Amino-5-hydroxymethyl-2-methylpyrimidine diphosphate => Thiamin monophosphate. 4-Amino-5-hydroxymethyl-2-methylpyrimidine diphosphate + 4-Methyl-5-(2-phosphooxyethyl)thiazole <=> Diphosphate + Thiamin monophosphate (R03223, EC 2.5.1.3). Catalysed by thiamine-phosphate pyrophosphorylase: Veis_4311.
- Menaquinone => Menaquinol. Menaquinone + H+ + NADH <=> Menaquinol + NAD+ (R02964, EC 1.6.5.2). Catalysed by NAD(P)H dehydrogenase (quinone): Veis_4981.
- NAD+ => NADP+. ATP + NAD+ <=> ADP + NADP+ (R00104, EC 2.7.1.23). Catalysed by NAD+ kinase: Veis_1051.
- Dihydrofolate <=> Folate. Dihydrofolate + NAD+ <=> Folate + NADH + H+ (R02235, EC 1.5.1.3). Catalysed by dihydrofolate reductase: Veis_3173.
- Folate => Tetrahydrofolate. Tetrahydrofolate + 2 NAD+ <=> Folate + 2 NADH + 2 H+ (R00937, EC 1.5.1.3). Catalysed by dihydrofolate reductase: Veis_3173.
- Tetrahydrofolate <=> THF-L-glutamate. ATP + Tetrahydrofolate + L-Glutamate <=> ADP + Orthophosphate + THF-L-glutamate (R00942, EC 6.3.2.17). Catalysed by dihydrofolate synthase / folylpolyglutamate synthase: Veis_3374.
- Folate => Tetrahydrofolate. Tetrahydrofolate + 2 NADP+ <=> Folate + 2 NADPH + 2 H+ (R00940, EC 1.5.1.3). Catalysed by dihydrofolate reductase: Veis_3173.
- Dihydrofolate <=> Folate. Dihydrofolate + NADP+ <=> Folate + NADPH + H+ (R02236, EC 1.5.1.3). Catalysed by dihydrofolate reductase: Veis_3173.
- 4-Amino-5-hydroxymethyl-2-methylpyrimidine => 4-Amino-2-methyl-5-(phosphooxymethyl)pyrimidine. ATP + 4-Amino-5-hydroxymethyl-2-methylpyrimidine <=> ADP + 4-Amino-2-methyl-5-(phosphooxymethyl)pyrimidine (R03471, EC 2.7.1.49). Catalysed by hydroxymethylpyrimidine/phosphomethylpyrimidine kinase: Veis_3023, Veis_4315.
- Enzyme N6-(dihydrolipoyl)lysine <=> Enzyme N6-(lipoyl)lysine. Enzyme N6-(dihydrolipoyl)lysine + NAD+ <=> Enzyme N6-(lipoyl)lysine + NADH + H+ (R07618, EC 1.8.1.4). Catalysed by dihydrolipoyl dehydrogenase: Veis_1917, Veis_3977.
- L-Methionine => S-Adenosyl-L-methionine. Orthophosphate + Diphosphate + S-Adenosyl-L-methionine <=> ATP + L-Methionine + H2O (R00177, EC 2.5.1.6). Catalysed by S-adenosylmethionine synthetase: Veis_4844.
- Nicotinamide => Nicotinate. Nicotinamide + H2O <=> Nicotinate + Ammonia (R01268, EC 3.5.1.19). Catalysed by nicotinamidase/pyrazinamidase: Veis_0861.
- Nicotinate => Nicotinate D-ribonucleotide. Nicotinate D-ribonucleotide + Diphosphate + ADP + Orthophosphate <=> Nicotinate + 5-Phospho-alpha-D-ribose 1-diphosphate + ATP + H2O + H+ (R01724, EC 6.3.4.21). Catalysed by nicotinate phosphoribosyltransferase: Veis_2067.
- Cob(I)alamin => Cobamide coenzyme. ATP + Cob(I)alamin <=> Triphosphate + Cobamide coenzyme (R01492, EC 2.5.1.17). Catalysed by cob(I)alamin adenosyltransferase: Veis_4777.
- 3-(4-Hydroxyphenyl)pyruvate => Homogentisate. 3-(4-Hydroxyphenyl)pyruvate + Oxygen <=> Homogentisate + CO2 (R02521, EC 1.13.11.27). Catalysed by 4-hydroxyphenylpyruvate dioxygenase: Veis_2137.
- L-Cysteine => [Enzyme]-S-sulfanylcysteine. [Enzyme]-cysteine + L-Cysteine <=> [Enzyme]-S-sulfanylcysteine + L-Alanine (R07460, EC 2.8.1.7). Catalysed by cysteine desulfurase: Veis_2373, Veis_2990.
- 7,8-Dihydrobiopterin => Tetrahydrobiopterin. Tetrahydrobiopterin + NADP+ <=> 7,8-Dihydrobiopterin + NADPH + H+ (R11765, EC 1.5.1.3). Catalysed by dihydrofolate reductase: Veis_3173.
- THF-polyglutamate <=> THF-polyglutamate. ATP + THF-polyglutamate(n) + L-Glutamate <=> ADP + Orthophosphate + THF-polyglutamate(n+1) (R04241, EC 6.3.2.17). Catalysed by dihydrofolate synthase / folylpolyglutamate synthase: Veis_3374.

## Modules complete in this genome
- Riboflavin biosynthesis, plants and bacteria, GTP => riboflavin/FMN/FAD (M00125)
- Tetrahydrofolate biosynthesis, GTP => THF (M00126)
- Adenine ribonucleotide biosynthesis, IMP => ADP,ATP (M00049)
- Pyrimidine ribonucleotide biosynthesis, UMP => UDP/UTP,CDP/CTP (M00052)
- Glutathione biosynthesis, glutamate => glutathione (M00118)
- Coenzyme A biosynthesis, pantothenate => CoA (M00120)
- Heme biosynthesis, plants and bacteria, glutamate => heme (M00121)
- Lipoic acid biosynthesis, plants and bacteria, octanoyl-ACP => dihydrolipoyl-E2/H (M00881)
- Molybdenum cofactor biosynthesis, GTP => molybdenum cofactor (M00880)
